Urea cycle in Campylobacter curvus 525 92
Subsystem of AGORA2 Campylobacter curvus 525 92, a genome-scale metabolic model of Campylobacter curvus 525 92, version 2.01. It holds 5 reactions and 5 genes.

- Acetyl-CoA + L-glutamate -> N-acetyl-L-glutamate(2-) + CoA + H+ in the cytosol. N-acetylglutamate synthase (EC 2.3.1.1), encoded by 360105.8.1274_19_1.peg or 360105.8.1274_19_1.peg or 360105.8.648_1.peg.
- N(2)-acetyl-L-ornithine + H2O <-> Acetate + Ornithine in the cytosol. Acetylornithine deacetylase, reversible (EC 3.5.1.14, 3.5.1.16), encoded by 360105.8.846_8.peg.
- Carbamoyl phosphate + Ornithine <-> L-citrulline + H+ + phosphate in the cytosol. ornithine carbamoyltransferase (EC 2.1.3.3), encoded by 360105.8.1431_21.peg.
- 2-acetamido-5-oxopentanoate + NADP+ + phosphate <-> N-acetyl-L-gamma-glutamyl phosphate(3-) + H+ + NADPH in the cytosol. N-acetyl-g-glutamyl-phosphate reductase (EC 1.2.1.38), encoded by 360105.8.794_5.peg.
- L-Glutamate 5-semialdehyde -> 1-Pyrroline-5-carboxylate + H2O + H+ in the cytosol. L-Glutamate 5-Semialdehyde Dehydratase (Spontaneous), no gene assigned.

Genes: 360105.8.1274_19_1.peg, 360105.8.648_1.peg, 360105.8.846_8.peg, 360105.8.794_5.peg, 360105.8.1431_21.peg